One subsystem of P_merdae (behzadk/ParaGEM), a genome-scale metabolic model of an organism or community that the file does not name: 6 reactions and 4 genes.
The model file names no subsystems; reactions are grouped by the subsystem or pathway that their identifiers have in BiGG, VMH, KEGG or MetaCyc, so a group may be only a fragment of its pathway.

reaction | equation | compartment | EC | gene rule | PMID
5 carboxymethyl 2 hydroxymuconate delta isomerase | 5-Carboxymethyl-2-hydroxymuconate → 5-Carboxy-2-oxohept-3-enedioate | cytosol | 5.3.3.10 | EDN86907_1 | -
5 carboxy 2 oxohept 3 enedioate decarboxylation | H+ + 5-Carboxy-2-oxohept-3-enedioate → CO2 + 2-Hydroxyhepta-2-4-dienedioate | cytosol | - | EDN85367_1 | -
2hh24dd hydratase | H2O + 2-Hydroxyhepta-2-4-dienedioate → 4-Hydroxy-2-ketopimelate | cytosol | - | - | -
4h2kpi Lyase | 4-Hydroxy-2-ketopimelate → Pyruvate + Succinic semialdehyde | cytosol | 4.1.2.52 | - | -
4 hydroxyphenylacetate 3 monooxygenase nadh | H+ + NADH + O2 + 4-Hydroxyphenylacetate → H2O + NAD+ + 3-4-Dihydroxyphenylacetate | cytosol | 1.14.14.9 | EDN84295_1 | -
3 4 dihydroxyphenylacetate 2 3 dioxygenase | O2 + 3-4-Dihydroxyphenylacetate → H+ + 2-Hydroxy-5-carboxymethylmuconate-Semialdehyde | cytosol | 1.13.11.15 | EDN84344_1 | -

Subsystem: 4 hydroxyphenylacetate catabolism